Gut microbiome atlas model msp_1156: Histidine metabolism
Organism: Solobacterium moorei (metagenomic species pangenome msp_1156)
3 reactions.
The model file names no subsystems; reactions are grouped by the subsystem or pathway that their identifiers have in BiGG, VMH, KEGG or MetaCyc, so a group may be only a fragment of its pathway.

reaction | equation | compartment | EC | gene rule | PMID
5-Formiminotetrahydrofolate:L-glutamate N-formiminotransferase | L-Glutamate + 5-Formiminotetrahydrofolate ⇌ Tetrahydrofolate + N-Formimino-L-glutamate | cytosol | 2.1.2.5 | - | -
4-imidazolone-5-propanoate amidohydrolase | H2O + 4-Imidazolone-5-propanoate → N-Formimino-L-glutamate | cytosol | 3.5.2.7 | - | -
L-Histidinol-phosphate phosphohydrolase | H2O + L-histidinol-phosphate → Phosphate + H+ + L-Histidinol | cytosol | 3.1.3.15 | - | -